One subsystem of LUCA_WC (jnsturgis/LUCA_model), a genome-scale metabolic model of an organism or community that the file does not name: 21 reactions.
The model file names no subsystems; reactions are grouped by the subsystem or pathway that their identifiers have in BiGG, VMH, KEGG or MetaCyc, so a group may be only a fragment of its pathway.

1. KEGG R01826, EC 2.5.1.54
   Phosphoenolpyruvate + D-Erythrose 4-phosphate + H2O → 2-Dehydro-3-deoxy-D-arabino-heptonate 7-phosphate + Orthophosphate  (compartment i)

2. KEGG R03083, EC 4.2.3.4
   2-Dehydro-3-deoxy-D-arabino-heptonate 7-phosphate → 3-Dehydroquinate + Orthophosphate  (compartment i)

3. KEGG R03084, EC 4.2.1.10
   3-Dehydroquinate ⇌ 3-Dehydroshikimate + H2O  (compartment i)

4. KEGG R02413, EC 1.1.1.25
   3-Dehydroshikimate + NADPH + H+ ⇌ Shikimate + NADP+  (compartment i)

5. KEGG R02412, EC 2.7.1.71
   ATP + Shikimate → ADP + Shikimate 3-phosphate  (compartment i)

6. KEGG R03460, EC 2.5.1.19
   Phosphoenolpyruvate + Shikimate 3-phosphate → Orthophosphate + 5-O-(1-Carboxyvinyl)-3-phosphoshikimate  (compartment i)

7. KEGG R01714, EC 4.2.3.5
   5-O-(1-Carboxyvinyl)-3-phosphoshikimate → Chorismate + Orthophosphate  (compartment i)

8. KEGG R00986, EC 4.1.3.27
   Chorismate + L-Glutamine → Anthranilate + Pyruvate + L-Glutamate  (compartment i)

9. KEGG R07276, EC 2.6.1.79
   Prephenate + L-Glutamate ⇌ L-Arogenate + 2-Oxoglutarate  (compartment i)

10. KEGG R00691, EC 4.2.1.51
   L-Arogenate → L-Phenylalanine + H2O + CO2  (compartment i)

11. KEGG R00733, EC 1.3.1.78
   L-Arogenate + NADP+ → L-Tyrosine + CO2 + NADPH + H+  (compartment i)

12. KEGG R00732, EC 1.3.1.43
   L-Arogenate + NAD+ → L-Tyrosine + CO2 + NADH + H+  (compartment i)

13. KEGG R01731, EC 2.6.1.57
   L-Aspartate + Prephenate ⇌ Oxaloacetate + L-Arogenate  (compartment i)

14. KEGG R01073, EC 2.4.2.18
   Anthranilate + 5-Phospho-alpha-D-ribose 1-diphosphate → N-(5-Phospho-D-ribosyl)anthranilate + Diphosphate  (compartment i)

15. KEGG R03509, EC 5.3.1.24
   N-(5-Phospho-D-ribosyl)anthranilate ⇌ 1-(2-Carboxyphenylamino)-1-deoxy-D-ribulose 5-phosphate  (compartment i)

16. KEGG R03508, EC 4.1.1.48
   1-(2-Carboxyphenylamino)-1-deoxy-D-ribulose 5-phosphate → Indoleglycerol phosphate + CO2 + H2O  (compartment i)

17. KEGG R00985, EC 4.1.3.27
   Chorismate + Ammonia → Anthranilate + Pyruvate + H2O  (compartment i)

18. KEGG R01715, EC 5.4.99.5
   Chorismate → Prephenate  (compartment i)

19. KEGG R01373, EC 4.2.1.51
   Prephenate → Phenylpyruvate + H2O + CO2  (compartment i)

20. KEGG R01730, EC 1.3.1.13
   Prephenate + NADP+ → 3-(4-Hydroxyphenyl)pyruvate + CO2 + NADPH + H+  (compartment i)

21. KEGG R01728, EC 1.3.1.12
   Prephenate + NAD+ → 3-(4-Hydroxyphenyl)pyruvate + CO2 + NADH + H+  (compartment i)

Subsystem: Phenylalanine, tyrosine and tryptophan biosynthesis